Nostoc_sp__PCC_7120_net_KBase_model (jackmeersman/ComputationalBiologyResearch): Valine, leucine and isoleucine biosynthesis
Organism: Nostoc sp. PCC 7120 = FACHB-418
12 reactions and 9 genes.
The model file names no subsystems; reactions are grouped by the subsystem or pathway that their identifiers have in BiGG, VMH, KEGG or MetaCyc, so a group may be only a fragment of its pathway.

reaction | equation | compartment | EC | gene rule | PMID
(S)-2-Aceto-2-hydroxybutanoate:NADP+ oxidoreductase (isomerizing) | 2-Aceto-2-hydroxybutanoate ⇌ (R)-3-Hydroxy-3-methyl-2-oxopentanoate | cytosol_0 | 1.1.1.86, 5.4.99.3 | ((kb|g.74.peg.2823)) or ((kb|g.74.peg.2823)) | -
2 3 Dihydroxy 3 methylpentanoate NADP oxidoreductase isomerizing | NADP + 2,3-Dihydroxy-3-methylvalerate ⇌ NADPH + H+ + (R)-3-Hydroxy-3-methyl-2-oxopentanoate | cytosol_0 | 1.1.1.86 | ((kb|g.74.peg.2823)) or ((kb|g.74.peg.2823)) | -
L-Valine:pyruvate aminotransferase | Pyruvate + L-Valine ⇌ L-Alanine + 3-Methyl-2-oxobutanoate | cytosol_0 | 2.6.1.66 | kb|g.74.peg.2376 | -
acetyl CoA 3 methyl 2 oxobutanoate C acetyltransferase thioester hydrolysing carboxymethyl forming | H2O + Acetyl-CoA + 3-Methyl-2-oxobutanoate → CoA + H+ + 2-Isopropylmalate | cytosol_0 | 2.3.3.13, 4.1.3.12 | kb|g.74.peg.5764 | -
2-Isopropylmalate hydro-lyase | 2-Isopropylmalate ⇌ H2O + 2-Isopropylmaleate | cytosol_0 | 4.2.1.33 | ((kb|g.74.peg.963)) or ((kb|g.74.peg.589)) or ((kb|g.74.peg.963) and (kb|g.74.peg.589)) | -
3-Isopropylmalate hydro-lyase | 3-Isopropylmalate ⇌ H2O + 2-Isopropylmaleate | cytosol_0 | 4.2.1.33 | ((kb|g.74.peg.963)) or ((kb|g.74.peg.589)) or ((kb|g.74.peg.963) and (kb|g.74.peg.589)) | -
3-Isopropylmalate:NAD+ oxidoreductase | NAD + 3-Isopropylmalate ⇌ NADH + H+ + 2-isopropyl-3-oxosuccinate | cytosol_0 | 1.1.1.85 | ((kb|g.74.peg.951)) or ((kb|g.74.peg.951)) | -
2-Oxo-4-methyl-3-carboxypentanoate decarboxylation | H+ + 2-isopropyl-3-oxosuccinate → CO2 + 4MOP | cytosol_0 | - | kb|g.74.peg.951 | -
L-Isoleucine:NAD+ oxidoreductase(deaminating) | H2O + NAD + L-Isoleucine ⇌ NADH + NH3 + H+ + 3MOP | cytosol_0 | 1.4.1.9 | kb|g.74.peg.6006 | -
2 3 Dihydroxy 3 methylpentanoate hydro lyase | 2,3-Dihydroxy-3-methylvalerate → H2O + 3MOP | cytosol_0 | 4.2.1.9 | kb|g.74.peg.2183 or kb|g.74.peg.6284 | -
2R 3S 3 methylmalate NAD oxidoreductase | NADH + CO2 + 2-Oxobutyrate ⇌ NAD + D-erythro-3-Methylmalate | cytosol_0 | 1.1.1.85 | kb|g.74.peg.951 | -
2 3 Dihydroxy 3 methylbutanoate NADP oxidoreductase isomerizing | NADP + 2,3-Dihydroxy-isovalerate ⇌ NADPH + H+ + 2-Oxo-3-hydroxyisovalerate | cytosol_0 | 1.1.1.86 | ((kb|g.74.peg.2823)) or ((kb|g.74.peg.2823)) | -

Genes: kb|g.74.peg.5764, kb|g.74.peg.2823, kb|g.74.peg.2376, kb|g.74.peg.963, kb|g.74.peg.589, kb|g.74.peg.951, kb|g.74.peg.6006, kb|g.74.peg.2183, kb|g.74.peg.6284